Pathway: Phosphonate and phosphinate metabolism - Acidovorax sp. KKS102
KEGG pathway ack00440
Organism: Acidovorax sp. KKS102 (Prokaryotes > Bacteria > Betaproteobacteria > Acidovorax)
Derived from the reference map by orthology, which does not show that the pathway is active here.
Class: Metabolism > Metabolism of other amino acids

[Reactions]
* Methylphosphonate => alpha-D-Ribose 1-methylphosphonate 5-triphosphate. ATP + Methylphosphonate <=> alpha-D-Ribose 1-methylphosphonate 5-triphosphate + Adenine (R10185, EC 2.7.8.37). Catalysed by alpha-D-ribose 1-methylphosphonate 5-triphosphate synthase subunit PhnL: C380_02585; alpha-D-ribose 1-methylphosphonate 5-triphosphate synthase subunit PhnI: C380_02565; alpha-D-ribose 1-methylphosphonate 5-triphosphate synthase subunit PhnH: C380_02560; alpha-D-ribose 1-methylphosphonate 5-triphosphate synthase subunit PhnG: C380_02555.
* alpha-D-Ribose 1-methylphosphonate 5-triphosphate => alpha-D-Ribose 1-methylphosphonate 5-phosphate. alpha-D-Ribose 1-methylphosphonate 5-triphosphate + H2O <=> alpha-D-Ribose 1-methylphosphonate 5-phosphate + Diphosphate (R10186, EC 3.6.1.63). Catalysed by alpha-D-ribose 1-methylphosphonate 5-triphosphate diphosphatase: C380_02590.
* alpha-D-Ribose 1-methylphosphonate 5-phosphate => Methane + alpha-D-Ribose 1,2-cyclic phosphate 5-phosphate. alpha-D-Ribose 1-methylphosphonate 5-phosphate + S-Adenosyl-L-methionine + Reduced acceptor <=> alpha-D-Ribose 1,2-cyclic phosphate 5-phosphate + Methane + L-Methionine + 5'-Deoxyadenosine + Acceptor (R10204, EC 4.7.1.1). Catalysed by alpha-D-ribose 1-methylphosphonate 5-phosphate C-P lyase: C380_02570.
